Benzoate degradation in Arthrobacter chlorophenolicus (strain A6 / ATCC 700700 / DSM 12829 / JCM 12360)
Subsystem of Path2Models BMID000000141530, a genome-scale metabolic model of Arthrobacter chlorophenolicus (strain A6 / ATCC 700700 / DSM 12829 / JCM 12360). It holds 25 reactions and 62 genes.
The model assigns no subsystems; reactions are grouped by the KEGG pathway of their KEGG reaction, so a group may be only a fragment of its pathway. Arrows are two-way because the pipeline did not curate directions.

1. (S)-3-Hydroxybutanoyl-CoA hydro-lyase (MNXR1863_i), EC 4.2.1.-, 4.2.1.116, 4.2.1.17, 4.2.1.55
   H2O + crotonoyl-CoA(4-) <=> (S)-3-hydroxybutanoyl-CoA(4-)  (intracellular)
   Genes: Achl_0631 or Achl_0633 or MetaCyc_GH1A_640_MONOMER or MetaCyc_GH1A_3016_MONOMER or MetaCyc_GH1A_3110_MONOMER or MetaCyc_GH1A_3119_MONOMER or MetaCyc_GH1A_3367_MONOMER

2. (S)-3-Hydroxybutanoyl-CoA:NADP+ oxidoreductase (MNXR5688_i), EC 1.1.1.157, 1.1.1.35
   H(+) + acetoacetyl-CoA(4-) + NADPH <=> (S)-3-hydroxybutanoyl-CoA(4-) + NADP(+)  (intracellular)
   Genes: Achl_3061

3. 4-hydroxybenzoate,NADPH:oxygen oxidoreductase (3-hydroxylating) (MNXR230_i), EC 1.14.13.2, 1.14.13.33
   H2O + 3,4-dihydroxybenzoate + NADP(+) <=> H(+) + 4-hydroxybenzoate + dioxygen + NADPH  (intracellular)
   Genes: Achl_3838 or MetaCyc_GH1A_3903_MONOMER

4. 4-hydroxybenzoate,NADH:oxygen oxidoreductase (3-hydroxylating) (MNXR14769_i), EC 1.14.13.33
   H2O + 3,4-dihydroxybenzoate + NAD(+) <=> H(+) + NADH(2-) + 4-hydroxybenzoate + dioxygen  (intracellular)
   Genes: Achl_3838

5. benzene,NADH:oxygene 1,2-oxidoreductase (MNXR7517_i), EC 1.14.12.3
   H(+) + NADH(2-) + benzene + dioxygen <=> cis-1,2-dihydrobenzene-1,2-diol + NAD(+)  (intracellular)
   Genes: Achl_1847

6. 2-Hydroxymuconate semialdehyde:NAD+ 6-oxidoreductase (MNXR55632_i), EC 1.2.1.-, 1.2.1.32, 1.2.1.85
   2-Hydroxymuconate semialdehyde + H2O + NAD(+) <=> H(+) + NADH(2-) + (3E)-2-oxohex-3-enedioate  (intracellular)
   Genes: MetaCyc_GH1A_3668_MONOMER

7. R03966 (MNXR59574_i), EC 5.3.2.-, 5.3.2.6
   (3E)-2-oxohex-3-enedioate <=> (3E)-2-oxohex-3-enedioate  (intracellular)
   Genes: Achl_0086 or MetaCyc_GH1A_89_MONOMER or MetaCyc_GH1A_955_MONOMER

8. 2,3-dihydroxybenzenesulfonate 2,3-dioxygenase (MNXR60518_i), EC 1.13.11.2
   H2O + 2,3-dihydroxybenzenesulfonate + dioxygen <=> 2 H(+) + (3E)-2-oxohex-3-enedioate + HSO(3)(-)  (intracellular)
   Genes: Achl_3544 or MetaCyc_GH1A_3602_MONOMER or MetaCyc_GH1A_3669_MONOMER

9. 4-Oxalocrotonate carboxy-lyase (MNXR59375_i), EC 4.1.1.77
   H(+) + (3E)-2-oxohex-3-enedioate <=> CO(2) + 2-Hydroxy-2,4-pentadienoate  (intracellular)
   Genes: MetaCyc_GH1A_3670_MONOMER

10. 2-hydroxymuconate-semialdehyde formylhydrolase (MNXR55634_i), EC 3.7.1.9
   2-Hydroxymuconate semialdehyde + H2O <=> H(+) + formate + 2-Hydroxy-2,4-pentadienoate  (intracellular)

11. 4-Carboxymuconolactone carboxy-lyase (MNXR228_i), EC 4.1.1.44
   H(+) + 2-(carboxylatomethyl)-5-oxo-2,5-dihydro-2-furoate(2-) <=> CO(2) + 5-oxo-4,5-dihydro-2-furylacetate  (intracellular)
   Genes: Achl_2114 or Achl_3850 or MetaCyc_GH1A_2152_MONOMER or MetaCyc_GH1A_3915_MONOMER

12. 4-carboxymethylbut-3-en-4-olide enol-lactonohydrolase (MNXR4008_i), EC 3.1.1.24
   H2O + 5-oxo-4,5-dihydro-2-furylacetate <=> H(+) + 3-oxoadipate  (intracellular)
   Genes: Achl_3851 or MetaCyc_GH1A_3916_MONOMER

13. Succinyl-CoA:3-oxoadipate CoA-transferase (MNXR184_i), EC 2.8.3.6
   3-oxoadipate + succinyl-CoA(5-) <=> 3-oxoadipyl-CoA(5-) + succinate(2-)  (intracellular)
   Genes: Achl_3847 or Achl_3848 or Achl_4594 or Achl_4595

14. Succinyl-CoA:acetyl-CoA C-acyltransferase (MNXR209_i), EC 2.3.1.-, 2.3.1.16, 2.3.1.174
   CoA + 3-oxoadipyl-CoA(5-) <=> acetyl-CoA(4-) + succinyl-CoA(5-)  (intracellular)
   Genes: Achl_1648

15. Acetyl-CoA:acetyl-CoA C-acetyltransferase (MNXR341_i), EC 2.3.1.16, 2.3.1.9
   CoA + acetoacetyl-CoA(4-) <=> 2 acetyl-CoA(4-)  (intracellular)
   Genes: Achl_0646 or Achl_1852 or Achl_1891 or Achl_2699

16. acetaldehyde:NAD+ oxidoreductase (CoA-acetylating) (MNXR353_i), EC 1.2.1.10
   H(+) + NADH(2-) + acetyl-CoA(4-) <=> CoA + acetaldehyde + NAD(+)  (intracellular)
   Genes: MetaCyc_GH1A_81_MONOMER or MetaCyc_GH1A_142_MONOMER or MetaCyc_GH1A_353_MONOMER or MetaCyc_GH1A_577_MONOMER or MetaCyc_GH1A_1300_MONOMER or MetaCyc_GH1A_2845_MONOMER or MetaCyc_GH1A_2856_MONOMER or MetaCyc_GH1A_3110_MONOMER or MetaCyc_GH1A_3192_MONOMER or MetaCyc_GH1A_3364_MONOMER or MetaCyc_GH1A_3391_MONOMER or MetaCyc_GH1A_3553_MONOMER or MetaCyc_GH1A_3642_MONOMER or MetaCyc_GH1A_3674_MONOMER or MetaCyc_GH1A_3732_MONOMER or MetaCyc_GH1A_3745_MONOMER

17. Benzene-1,2,4-triol:oxygen 1,2-oxidoreductase (decyclizing) (MNXR7543_i), EC 1.13.11.37
   2 H(+) + maleylacetate <=> dioxygen + benzene-1,2,4-triol  (intracellular)
   Genes: Achl_4566 or Achl_4569

18. Protocatechuate:oxygen 3,4-oxidoreductase (decyclizing) (MNXR4119_i), EC 1.13.11.3
   2 H(+) + 3-carboxy-cis,cis-muconate(3-) <=> 3,4-dihydroxybenzoate + dioxygen  (intracellular)
   Genes: Achl_3853 or Achl_3854 or MetaCyc_GH1A_3918_MONOMER or MetaCyc_GH1A_3919_MONOMER

19. Catechol:oxygen 2,3-oxidoreductase (decyclizing) (MNXR55134_i), EC 1.13.11.2
   H(+) + 2-Hydroxymuconate semialdehyde <=> H(+) + catechol + dioxygen  (intracellular)
   Genes: Achl_3544 or MetaCyc_GH1A_3602_MONOMER or MetaCyc_GH1A_3669_MONOMER

20. 4-carboxy-4-hydroxy-2-oxoadipate oxaloacetate-lyase (pyruvate-forming) (MNXR3939_i), EC 4.1.3.17, 4.1.3.-
   pyruvate + oxaloacetate <=> 2-hydroxy-4-oxobutane-1,2,4-tricarboxylate  (intracellular)
   Genes: Achl_0461 or Achl_3360

21. R04399 (MNXR15665_i), EC 4.2.1.-, 4.2.1.83
   (1E)-4-oxobut-1-ene-1,2,4-tricarboxylate + H2O <=> 2-hydroxy-4-oxobutane-1,2,4-tricarboxylate  (intracellular)
   Genes: Achl_3361

22. 4-hydroxy-4-methyl-2-oxoglutarate pyruvate-lyase (pyruvate-forming) (MNXR7097_i), EC 4.1.3.17
   2 pyruvate <=> 4-hydroxy-4-methyl-2-oxoglutarate(2-)  (intracellular)
   Genes: Achl_0461 or Achl_3360

23. 2-Carboxy-2,5-dihydro-5-oxofuran-2-acetate lyase (decyclizing) (MNXR3655_i), EC 5.5.1.2
   H(+) + 3-carboxy-cis,cis-muconate(3-) <=> 2-(carboxylatomethyl)-5-oxo-2,5-dihydro-2-furoate(2-)  (intracellular)
   Genes: Achl_3852 or MetaCyc_GH1A_3917_MONOMER

24. R07839 (MNXR18977_i), EC 5.3.3.16
   (1E)-4-oxobut-1-ene-1,2,4-tricarboxylate <=> (1E)-4-oxobut-1-ene-1,2,4-tricarboxylate  (intracellular)
   Genes: Achl_3362

25. 2-pyrone-4,6-dicarboxylate lactonohydrolase (MNXR22516_i), EC 3.1.1.57
   H(+) + (1E)-4-oxobut-1-ene-1,2,4-tricarboxylate <=> 2-oxo-2H-pyran-4,6-dicarboxylate + H2O  (intracellular)
   Genes: Achl_3359